AGORA 1.03 Ruminococcus gauvreauii DSM 19829: Glycolysis/gluconeogenesis
Organism: Ruminococcus gauvreauii DSM 19829
29 reactions and 52 genes.

1. alcohol dehydrogenase (ethanol) (ALCD2x), EC 1.1.1.1, 1.1.1.71
   ethanol + Nicotinamide adenine dinucleotide <-> acetaldehyde + proton + Nicotinamide adenine dinucleotide - reduced  (cytosol)
   Genes: (g.207264.CDS.166 or g.207264.CDS.2143 or g.207264.CDS.1224 or g.207264.CDS.3493 or g.207264.CDS.1418 or g.207264.CDS.3009 or g.207264.CDS.2295 or g.207264.CDS.2082 or g.207264.CDS.1379) or (g.207264.CDS.166 or g.207264.CDS.2143 or g.207264.CDS.1224 or g.207264.CDS.3493 or g.207264.CDS.1418 or g.207264.CDS.3009 or g.207264.CDS.2295 or g.207264.CDS.2082 or g.207264.CDS.1379)

2. Aldehyde Dehydrogenase (Acetaldehyde, NAD) (ALDD2x), EC 1.2.1.3, 1.2.1.5
   acetaldehyde + Water + Nicotinamide adenine dinucleotide -> acetate + 2 proton + Nicotinamide adenine dinucleotide - reduced  (cytosol)
   Genes: g.207264.CDS.1803 or g.207264.CDS.2442 or g.207264.CDS.3662 or g.207264.CDS.926 or g.207264.CDS.2054 or g.207264.CDS.2305

3. Enolase (ENO), EC 4.2.1.11
   D-Glycerate 2-phosphate <-> Water + Phosphoenolpyruvate  (cytosol)
   Genes: g.207264.CDS.2778

4. Pyruvate Kinase (PYK), EC 2.7.1.40
   ADP + proton + Phosphoenolpyruvate -> ATP + pyruvate  (cytosol)
   Genes: g.207264.CDS.1952

5. L-Lactate Dehydrogenase (LDH_L), EC 1.1.1.27
   (S)-lactate + Nicotinamide adenine dinucleotide <-> proton + Nicotinamide adenine dinucleotide - reduced + pyruvate  (cytosol)
   Genes: g.207264.CDS.2998 or g.207264.CDS.2998

6. pyruvate dehydrogenase (lipoamide) (PDHa), EC 1.2.4.1
   proton + lipoamide + pyruvate -> S-Acetyldihydrolipoamide + carbon dioxide  (cytosol)

7. pyruvate dehydrogenase (dihydrolipoamide) reversible (PDHbr), EC 2.3.1.12, 2.3.1.168
   S-Acetyldihydrolipoamide + Coenzyme A <-> Acetyl-CoA + dihydrolipoamide  (cytosol)
   Genes: g.207264.CDS.2079

8. pyruvate dehydrogenase (dihydrolipoamide dehydrogenase) (PDHc)
   dihydrolipoamide + Nicotinamide adenine dinucleotide -> proton + lipoamide + Nicotinamide adenine dinucleotide - reduced  (cytosol)
   Genes: g.207264.CDS.2187 or g.207264.CDS.1863

9. Pyruvate,phosphate dikinase. (PPDK), EC 2.7.9.1
   ATP + hydrogenphosphate + pyruvate -> AMP + proton + Phosphoenolpyruvate + Diphosphate  (cytosol)
   Genes: g.207264.CDS.3360 or g.207264.CDS.3047

10. phosphoenolpyruvate synthase (PPS), EC 2.7.9.2
   ATP + Water + pyruvate -> AMP + 2 proton + Phosphoenolpyruvate + hydrogenphosphate  (cytosol)
   Genes: g.207264.CDS.3250

11. fructose-1-phosphate kinase (FRUK), EC 2.7.1.56
   ATP + D-Fructose 1-phosphate -> ADP + D-Fructose 1,6-bisphosphate + proton  (cytosol)
   Genes: (unknown gene and (g.207264.CDS.3121 or g.207264.CDS.2772)) or g.207264.CDS.3175

12. Fructose-Bisphosphate Aldolase (FBA), EC 4.1.2.13
   D-Fructose 1,6-bisphosphate <-> Dihydroxyacetone phosphate + Glyceraldehyde 3-phosphate  (cytosol)
   Genes: g.207264.CDS.2991 or g.207264.CDS.190 or g.207264.CDS.3069 or g.207264.CDS.3593 or g.207264.CDS.2272

13. Triose-Phosphate Isomerase (TPI), EC 5.3.1.1
   Dihydroxyacetone phosphate <-> Glyceraldehyde 3-phosphate  (cytosol)
   Genes: g.207264.CDS.2788 or (g.207264.CDS.1127 or g.207264.CDS.2435 or g.207264.CDS.247)

14. Glyceraldehyde-3-Phosphate Dehydrogenase (GAPD), EC 1.2.1.12, 1.2.1.59
   Glyceraldehyde 3-phosphate + Nicotinamide adenine dinucleotide + hydrogenphosphate <-> 3-Phospho-D-glyceroyl phosphate + proton + Nicotinamide adenine dinucleotide - reduced  (cytosol)
   Genes: g.207264.CDS.3462 or g.207264.CDS.2618

15. D-Glyceraldehyde-3-phosphate:NADP+ oxidoreductase(phosphorylating) (GAPD_NADP)
   Glyceraldehyde 3-phosphate + Nicotinamide adenine dinucleotide phosphate + hydrogenphosphate <-> 3-Phospho-D-glyceroyl phosphate + proton + Nicotinamide adenine dinucleotide phosphate - reduced  (cytosol)
   Genes: g.207264.CDS.3462

16. Phosphoglycerate Kinase (PGK), EC 2.7.2.3
   3-Phospho-D-glycerate + ATP <-> 3-Phospho-D-glyceroyl phosphate + ADP  (cytosol)
   Genes: g.207264.CDS.3139 or g.207264.CDS.2698

17. Fructose-Bisphosphatase (FBP), EC 3.1.3.11
   D-Fructose 1,6-bisphosphate + Water -> D-Fructose 6-phosphate + hydrogenphosphate  (cytosol)
   Genes: g.207264.CDS.2989 or g.207264.CDS.3550

18. beta-D-Glucose 6-phosphate ketol-isomerase (G6PI3), EC 5.3.1.9
   beta-D-glucose 6-phosphate <-> D-Fructose 6-phosphate  (cytosol)
   Genes: g.207264.CDS.882

19. Phosphofructokinase (PFK), EC 2.7.1.11
   ATP + D-Fructose 6-phosphate -> ADP + D-Fructose 1,6-bisphosphate + proton  (cytosol)
   Genes: g.207264.CDS.3244 or g.207264.CDS.2260 or g.207264.CDS.987

20. Glucose-6-Phosphate Isomerase (PGI), EC 5.3.1.9
   D-Glucose 6-phosphate <-> D-Fructose 6-phosphate  (cytosol)
   Genes: g.207264.CDS.882

21. aldose 1-epimerase (glucose), reversible (GALM1r)
   beta D-glucose <-> D-glucose  (cytosol)
   Genes: g.207264.CDS.726

22. Hexokinase (D-Glucose:ATP) (HEX1), EC 2.7.1.1, 2.7.1.2
   ATP + D-glucose -> ADP + D-Glucose 6-phosphate + proton  (cytosol)
   Genes: g.207264.CDS.3056

23. alpha-D-Glucose 6-phosphate ketol-isomerase (G6PI), EC 5.1.3.15, 5.3.1.9
   D-Glucose 6-phosphate <-> beta-D-glucose 6-phosphate  (cytosol)
   Genes: g.207264.CDS.882

24. Phosphoglucomutase (PGMT), EC 5.4.2.2, 5.4.2.5, 5.4.2.8
   D-Glucose 1-phosphate <-> D-Glucose 6-phosphate  (cytosol)

25. glucose-1-phosphate adenylyltransferase (GLGC), EC 2.7.7.27
   ATP + D-Glucose 1-phosphate + proton -> ADP alpha-D-glucoside(2-) + Diphosphate  (cytosol)
   Genes: (g.207264.CDS.2084 or g.207264.CDS.2071) and unknown gene

26. ATPD-glucose 6-phosphotransferase (HEXb)
   ATP + beta D-glucose -> ADP + beta-D-glucose 6-phosphate + proton  (cytosol)
   Genes: g.207264.CDS.3056

27. Phosphoenolpyruvate Carboxykinase (GTP) (PEPCK)
   GTP + Oxaloacetate -> carbon dioxide + GDP + Phosphoenolpyruvate  (cytosol)
   Genes: g.207264.CDS.3077

28. Phosphofructokinase (PFK_2), EC 2.7.1.11, 2.7.1.144, 2.7.1.56
   ATP + D-Tagatose 6-phosphate -> ADP + proton + D-Tagatose 1,6-biphosphate  (cytosol)
   Genes: ((g.207264.CDS.2772 or g.207264.CDS.3121) and unknown gene) or (g.207264.CDS.2260 or g.207264.CDS.987 or g.207264.CDS.3244) or g.207264.CDS.3175

29. Phosphoglycerate Mutase (PGM), EC 5.4.2.1, 5.4.2.11, 5.4.2.12
   D-Glycerate 2-phosphate <-> 3-Phospho-D-glycerate  (cytosol)
   Genes: g.207264.CDS.2366

Genes: g.207264.CDS.166, g.207264.CDS.2143, g.207264.CDS.1224, g.207264.CDS.3493, g.207264.CDS.1418, g.207264.CDS.3009, g.207264.CDS.2295, g.207264.CDS.2082, g.207264.CDS.1379, g.207264.CDS.1803, g.207264.CDS.2442, g.207264.CDS.3662, g.207264.CDS.926, g.207264.CDS.2054, g.207264.CDS.2305, g.207264.CDS.2778, g.207264.CDS.2991, g.207264.CDS.190, g.207264.CDS.3069, g.207264.CDS.3593, g.207264.CDS.2272, g.207264.CDS.2989, g.207264.CDS.3550, g.207264.CDS.3121, g.207264.CDS.2772, g.207264.CDS.3175, g.207264.CDS.882, g.207264.CDS.726, g.207264.CDS.3462, g.207264.CDS.2618, g.207264.CDS.2084, g.207264.CDS.2071, g.207264.CDS.3056, g.207264.CDS.2998, g.207264.CDS.2079, g.207264.CDS.2187, g.207264.CDS.1863, g.207264.CDS.3077, g.207264.CDS.3244, g.207264.CDS.2260, g.207264.CDS.987, g.207264.CDS.3139, g.207264.CDS.2698, g.207264.CDS.2366, g.207264.CDS.3360, g.207264.CDS.3047, g.207264.CDS.3250, g.207264.CDS.1952, g.207264.CDS.2788, g.207264.CDS.1127, g.207264.CDS.2435, g.207264.CDS.247